Cardiolipin Biosynthesis CL(8:0/8:0/a-17:0/i-22:0) (SMP0346265)

Organism: Mus musculus
Category: Metabolite Pathway / Metabolic

Description
Cardiolipin (CL) is an important component of the inner mitochondrial membrane where it constitutes about 20% of the total lipid composition. It is essential for the optimal function of numerous enzymes that are involved in mitochondrial energy metabolism (Wikipedia). Cardiolipin biosynthesis occurs mainly in the mitochondria, but there also exists an alternative synthesis route for CDP-diacylglycerol that takes place in the endoplasmic reticulum. This second route may supplement this pathway. All membrane-localized enzymes are coloured dark green in the image. First, dihydroxyacetone phosphate (or glycerone phosphate) from glycolysis is used by the cytosolic enzyme glycerol-3-phosphate dehydrogenase [NAD(+)] to synthesize sn-glycerol 3-phosphate. Second, the mitochondrial outer membrane enzyme glycerol-3-phosphate acyltransferase esterifies an acyl-group to the sn-1 position of sn-glycerol 3-phosphate to form 1-acyl-sn-glycerol 3-phosphate (lysophosphatidic acid or LPA). Third, the enzyme 1-acyl-sn-glycerol-3-phosphate acyltransferase converts LPA into phosphatidic acid (PA or 1,2-diacyl-sn-glycerol 3-phosphate) by esterifying an acyl-group to the sn-2 position of the glycerol backbone. PA is then transferred to the inner mitochondrial membrane to continue cardiolipin synthesis. Fourth, magnesium-dependent phosphatidate cytidylyltransferase catalyzes the conversion of PA into CDP-diacylglycerol. Fifth, CDP-diacylglycerol--glycerol-3-phosphate 3-phosphatidyltransferase synthesizes phosphatidylglycerophosphate (PGP). Sixth, phosphatidylglycerophosphatase and protein-tyrosine phosphatase dephosphorylates PGP to form phosphatidylglycerol (PG). Last, cardiolipin synthase catalyzes the synthesis of cardiolipin by transferring a phosphatidyl group from a second CDP-diacylglycerol to PG. It requires a divalent metal cation cofactor.

Proteins
Glycerol-3-phosphate dehydrogenase [NAD(+)], cytoplasmic (Gpd1, P13707); Glycerol-3-phosphate dehydrogenase [NAD(+)], cytoplasmic (Gpd1, Q5DTS5); 1-Acyl-sn-glycerol-3-phosphate acyltransferase epsilon (Agpat5, Q9D1E8); 1-acyl-sn-glycerol-3-phosphate acyltransferase epsilon (Agpat5, Q8CGN6); Phosphatidate cytidylyltransferase 2 (Cds2, Q99L43); Phosphatidate cytidylyltransferase 2 (Cds2, Q6NSU1); CDP-diacylglycerol--glycerol-3-phosphate 3-phosphatidyltransferase, mitochondrial (Pgs1, Q8BHF7); CDP-diacylglycerol--glycerol-3-phosphate 3-phosphatidyltransferase, mitochondrial (Pgs1, Q8R4R7); Phosphatidylglycerophosphatase and protein-tyrosine phosphatase 1 (Ptpmt1, Q66GT5); Phosphatidylglycerophosphatase and protein-tyrosine phosphatase 1 (Ptpmt1, Q9D622); Glycerol-3-phosphate acyltransferase; Cardiolipin synthase

Genes in the diagram
Gpam, Crls1

Metabolites
CDP-DG(a-17:0/i-22:0); Coenzyme A; Cytidine monophosphate; Cytidine triphosphate; Dihydroxyacetone phosphate; Glycerol 3-phosphate; Hydrogen Ion; LysoPA(8:0/0:0); NAD; NADH; Octanoyl-CoA; PA(8:0/8:0); PG(16:0/16:0); Phosphate; Pyrophosphate; Water

Reactions among these elements
1. Dihydroxyacetone phosphate + NADH => Glycerol 3-phosphate + NAD; catalyst: Glycerol-3-phosphate dehydrogenase [NAD(+)], cytoplasmic (Gpd1)
2. Octanoyl-CoA + Glycerol 3-phosphate => Coenzyme A + LysoPA(8:0/0:0); catalyst: Glycerol-3-phosphate acyltransferase (Gpam)
3. LysoPA(8:0/0:0) + Octanoyl-CoA => Coenzyme A + PA(8:0/8:0); catalyst: 1-Acyl-sn-glycerol-3-phosphate acyltransferase epsilon

References
PMID 3027100, PMID 3755721, PMID 3015943, PMID 1721057, PMID 16682971, PMID 16141072